Glyoxylate and dicarboxylate metabolism in Streptococcus thermophilus (strain ND03)
Subsystem of Path2Models BMID000000142282, a genome-scale metabolic model of Streptococcus thermophilus (strain ND03). It holds 8 reactions and 6 genes.
The model assigns no subsystems; reactions are grouped by the KEGG pathway of their KEGG reaction, so a group may be only a fragment of its pathway. Arrows are two-way because the pipeline did not curate directions.

1. isocitrate hydro-lyase (cis-aconitate-forming), EC 4.2.1.3
   H2O + cis-aconitate(3-) ⇌ isocitrate(3-)  (intracellular)
   Genes: STND_1218
   KEGG R01900

2. citrate hydro-lyase (cis-aconitate-forming), EC 4.2.1.3, 4.2.1.4
   H2O + cis-aconitate(3-) ⇌ citrate  (intracellular)
   Genes: STND_1218
   KEGG R01325

3. acetyl-CoA:oxaloacetate C-acetyltransferase (thioester-hydrolysing), EC 2.3.3.1, 2.3.3.3, 4.1.3.7
   H2O + acetyl-CoA(4-) + oxaloacetate ⇌ H(+) + CoA + citrate  (intracellular)
   Genes: STND_1217
   KEGG R00351

4. L-Glutamate:ammonia ligase (ADP-forming), EC 6.3.1.2
   H(+) + L-glutamine zwitterion + ADP + phosphate ⇌ NH4(+) + ATP + L-glutamate  (intracellular)
   Genes: STND_1712
   KEGG R00253

5. ATP:(R)-glycerate 3-phosphotransferase, EC 2.7.1.31
   H(+) + 3-phospho-D-glycerate + ADP ⇌ D-glycerate + ATP  (intracellular)
   Genes: STND_0632
   KEGG R01514

6. 2-Phosphoglycolate phosphohydrolase, EC 3.1.3.18
   H2O + 2-phosphonatoglycolate(3-) ⇌ glycolate + phosphate  (intracellular)
   Genes: STND_0905
   KEGG R01334

7. 5,10-Methylenetetrahydrofolate:glycine hydroxymethyltransferase, EC 2.1.2.1
   (6R)-5,10-methylenetetrahydrofolate + H2O + glycine ⇌ L-serine + (6S)-5,6,7,8-tetrahydrofolate  (intracellular)
   Genes: STND_0743
   KEGG R00945

8. L-Serine:glyoxylate aminotransferase, EC 2.6.1.45
   L-serine + glyoxylate ⇌ glycine + 3-hydroxypyruvate  (intracellular)
   Genes: STND_0743
   KEGG R00588

Genes: STND_1218, STND_1217, STND_1712, STND_0632, STND_0743, STND_0905